# Polyketide sugar unit biosynthesis - Agathobacter rectalis M104/1
KEGG pathway era00523
Organism: Agathobacter rectalis M104/1 (Prokaryotes > Bacteria > Clostridia > Agathobacter)
The steps and any description are KEGG's general ones. This genome's genes are matched to them by orthology.
Class: Metabolism > Metabolism of terpenoids and polyketides

dTDP-L-Rha biosynthesis, Glc-1P => dTDP-L-Rha (module M00793, complete in this genome)
Step 1: D-Glucose 1-phosphate => dTDP-glucose. dTTP + D-Glucose 1-phosphate <=> Diphosphate + dTDP-glucose (R02328, EC 2.7.7.24). Catalysed by glucose-1-phosphate thymidylyltransferase: ERE_08970.
Step 2: dTDP-glucose => dTDP-4-oxo-6-deoxy-D-glucose. dTDP-glucose <=> dTDP-4-oxo-6-deoxy-D-glucose + H2O (R06513, EC 4.2.1.46). Catalysed by dTDP-glucose 4,6-dehydratase: ERE_08960.
Step 3: dTDP-4-oxo-6-deoxy-D-glucose <=> dTDP-4-dehydro-beta-L-rhamnose (R06514, EC 5.1.3.13). Catalysed by dTDP-4-dehydrorhamnose 3,5-epimerase: ERE_08940.
Step 4: dTDP-4-dehydro-beta-L-rhamnose => dTDP-L-rhamnose. dTDP-L-rhamnose + NADP+ <=> dTDP-4-dehydro-beta-L-rhamnose + NADPH + H+ (R02777, EC 1.1.1.133). Catalysed by dTDP-4-dehydrorhamnose reductase: ERE_08950.

Compounds on the reference map, across all species
D-Glucose 1-phosphate; dTDP-4-dehydro-beta-L-rhamnose; dTDP-glucose; dTDP-6-deoxy-beta-L-talose; dTDP-L-rhamnose; dTDP-4-amino-4,6-dideoxy-D-glucose; dTDP-D-glucuronate; dTDP-3,4-dioxo-2,6-dideoxy-D-glucose; dTDP-D-fucose; dTDP-4-dimethylamino-4,6-dideoxy-5-C-methyl-D-allose; dTDP-4-oxo-5-C-methyl-L-rhamnose; dTDP-4-amino-4,6-dideoxy-5-C-methyl-D-allose; dTDP-4-oxo-6-deoxy-D-glucose; dTDP-3-oxo-6-deoxy-D-glucose; dTDP-3-oxo-4,6-dideoxy-D-glucose; dTDP-3-amino-3,4,6-trideoxy-D-glucose; dTDP-D-desosamine; dTDP-6-deoxy-D-allose; dTDP-3-methyl-4-oxo-2,6-dideoxy-L-allose; dTDP-L-mycarose; Maltol; dTDP-L-megosamine; dTDP-L-olivose; dTDP-L-oleandrose; dTDP-4-oxo-2,6-dideoxy-D-glucose; dTDP-3-amino-3,6-dideoxy-D-glucose; dTDP-4-oxo-6-deoxy-D-allose; dTDP-4-oxo-2,6-dideoxy-L-mannose; dTDP-4-oxo-2,6-dideoxy-D-allose; dTDP-D-mycaminose; dTDP-3-amino-2,3,6-trideoxy-4-keto-D-glucose; dTDP-5-dimethyl-L-lyxose; dTDP-3-oxo-2,6-dideoxy-D-glucose; dTDP-2,6-dideoxy-D-kanosamine; dTDP-D-angolosamine; dTDP-4-oxo-2,3,6-trideoxy-D-glucose; dTDP-4-amino-2,3,4,6-tetradeoxy-D-glucose; dTDP-D-forosamine; dTDP-3-methyl-4-oxo-2,6-dideoxy-D-glucose; dTDP-3-amino-3,6-dideoxy-alpha-D-galactopyranose; dTDP-3-dimethylamino-3,6-dideoxy-alpha-D-galactopyranose; dTDP-3-dehydro-6-deoxy-alpha-D-galactopyranose; dTDP-3-acetamido-3,6-dideoxy-alpha-D-galactopyranose; dTDP-alpha-D-fucofuranose; dTDP-3-O-methyl-4-oxo-2,6-dideoxy-L-mannose; dTDP-3-N,N-dimethylamino-2,3,6-trideoxy-4-keto-D-glucose; dTDP-3-N,N-dimethylamino-4-oxo-2,3,6-trideoxy-L-allose; dTDP-4-hydroxyamino-4,6-dideoxy-alpha-D-glucose; dTDP-4-deoxy-4-thio-alpha-D-digitoxose; dTDP-3-O-methyl-beta-L-rhamnose; dTDP-4-oxo-alpha-D-xylose; dTDP-4-oxo-2-deoxy-alpha-D-pentos-2-ene; dTDP-4-oxo-2-deoxy-beta-L-xylose; dTDP-4-amino-2,4-dideoxy-beta-L-xylose; dTDP-4-methylamino-2,4-dideoxy-beta-L-xylose; dTDP-4-ethylamino-3-O-methyl-2,4-dideoxy-L-threo-pentopyranose; dTDP-3-methyl-4-oxo-alpha-D-ribopyranose; dTDP-madurosamine

Modules complete in this genome
dTDP-L-Rha biosynthesis, Glc-1P => dTDP-L-Rha (M00793)

Related pathways
Novobiocin biosynthesis; Amino sugar and nucleotide sugar metabolism; Streptomycin biosynthesis
